A KEGG organism pathway
Organism: Rhizobium sp. 32-5/1 (Prokaryotes > Bacteria > Alphaproteobacteria > Rhizobium)
Projected from a reference pathway through KEGG orthologs, so not all of it need apply to this organism.
Only part of this genome's gene assignments is listed here.

[Reactions]
  Urea => CO2. Urea + H2O <=> CO2 + 2 Ammonia (R00131, EC 3.5.1.5). Catalysed by urease subunit alpha: ureC (P6U16_17580).
  Urea => HCO3-. Urea + 2 H2O <=> HCO3- + 2 Ammonia (R13420, EC 3.5.1.5). Catalysed by urease subunit alpha: ureC.

This pathway is Atrazine degradation - Rhizobium sp. 32-5/1.
KEGG pathway rhio00791
Class: Metabolism > Xenobiotics biodegradation and metabolism
